One subsystem of 645464.3 (emmamglass/PATHGENN), a genome-scale metabolic model of Campylobacter jejuni subsp. jejuni M1: 6 reactions and 9 genes.
The model file names no subsystems; reactions are grouped by the subsystem or pathway that their identifiers have in BiGG, VMH, KEGG or MetaCyc, so a group may be only a fragment of its pathway.
Identifiers like thd:BHV28_17330 are KEGG genes, often of other species, which seem to stand in for this genome's matching genes.

reaction | equation | compartment | EC | gene rule | PMID
N-Benzoylglycine amidohydrolase | Hippurate + H2O <-> Benzoate + Glycine | cytosol | 3.5.1.32 | thd:BHV28_17330 or cju:C8J_0924 | -
2-hydroxy-6-ketononotrienedioate hydrolase | 2-Hydroxy-6-ketononatrienedioate + H2O -> Oxopent-4-enoate + H+ + Fumarate | cytosol | 3.7.1.-, 3.7.1.14 | crx:CRECT_1183 | -
2-Hydroxy-6-Oxonona-2,4-Diene-1,9-Dioate Succinylhydrolase | 2-Hydroxy-6-oxonona-2,4-diene-1,9-dioate + H2O -> Succinate + H+ + Oxopent-4-enoate | cytosol | 3.7.1.-, 3.7.1.14 | crx:CRECT_1183 | -
2-phenylacetamide amidohydrolase | 2-Phenylacetamide + H2O + H+ <-> NH3 + PACT | cytosol | 3.5.1.4 | vei:Veis_0353 or lagg:B0E33_10030 | -
Phenylacetate-Coa Ligase | PACT + ATP + CoA -> Phenylacetyl-CoA + PPi + AMP + 2 H+ | cytosol | 6.2.1.30 | dba:Dbac_1405 or dwd:DSCW_47150 | -
Phenylalanine Transaminase | L-Glutamate + Phenylpyruvate <-> 2-Oxoglutarate + L-Phenylalanine | cytosol | 2.6.1.1, 2.6.1.5, 2.6.1.57 | cju:C8J_0294 or cju:C8J_0713 | -

Subsystem: Phenylalanine metabolism